Path2Models BMID000000141484: Amino sugar and nucleotide sugar metabolism
Organism: Sulfolobus acidocaldarius (strain ATCC 33909 / DSM 639 / JCM 8929 / NBRC 15157 / NCIMB 11770)
12 reactions and 12 genes.
The model assigns no subsystems; reactions are grouped by the KEGG pathway of their KEGG reaction, so a group may be only a fragment of its pathway. Arrows are two-way because the pipeline did not curate directions.

- UDP-D-glucose(2-) <-> UDP-alpha-D-galactose in the intracellular. UDP-glucose 4-epimerase (EC 5.1.3.2), encoded by SACI_RS03645 [Saci_0761].
- beta-D-fructofuranose 6-phosphate(2-) <-> alpha-D-glucose 6-phosphate(2-) in the intracellular. alpha-D-Glucose 6-phosphate ketol-isomerase (EC 5.3.1.9), encoded by SACI_RS00720 [Saci_0151].
- alpha-D-glucose 6-phosphate(2-) <-> alpha-D-glucose 1-phosphate(2-) in the intracellular. alpha-D-Glucose 1-phosphate 1,6-phosphomutase (EC 5.4.2.10, 5.4.2.2, 5.4.2.5, 5.4.2.6, 5.4.2.8), encoded by glmM [Saci_0806] or MetaCyc_GH9J_793_MONOMER.
- H(+) + ATP + alpha-D-glucose 1-phosphate(2-) <-> diphosphate(3-) + ADP-D-glucose in the intracellular. ATP:alpha-D-glucose-1-phosphate adenylyltransferase (EC 2.7.7.27), encoded by MetaCyc_GH9J_1176_MONOMER.
- H(+) + GTP + alpha-D-mannose 1-phosphate(2-) <-> diphosphate(3-) + GDP-alpha-D-mannose in the intracellular. GTP:alpha-D-mannose-1-phosphate guanylyltransferase (EC 2.7.7.13), encoded by SACI_RS00945 [Saci_0196] or MetaCyc_GH9J_195_MONOMER.
- H(+) + GDP-alpha-D-mannose + phosphate <-> H(+) + GDP(2-) + alpha-D-mannose 1-phosphate(2-) in the intracellular. GDP:D-mannose-1-phosphate guanylyltransferase (EC 2.7.7.22), encoded by SACI_RS00945 [Saci_0196].
- alpha-D-mannose 1-phosphate(2-) <-> D-mannopyranose 6-phosphate(2-) in the intracellular. D-mannose 6-phosphate 1,6-phosphomutase (EC 5.4.2.8), encoded by glmM [Saci_0806] or MetaCyc_GH9J_793_MONOMER.
- beta-D-fructofuranose 6-phosphate(2-) <-> D-mannopyranose 6-phosphate(2-) in the intracellular. D-mannose-6-phosphate aldose-ketose-isomerase (EC 5.3.1.8), encoded by SACI_RS00720 [Saci_0151] or MetaCyc_GH9J_150_MONOMER.
- H(+) + diphosphate(3-) + UDP-N-acetyl-alpha-D-glucosamine(2-) <-> H(+) + UTP (3-) + N-acetyl-alpha-D-glucosamine 1-phosphate(2-) in the intracellular. UTP:N-acetyl-alpha-D-glucosamine-1-phosphate uridylyltransferase (EC 2.7.7.23), encoded by spn [Saci_0619].
- H(+) + CoA + N-acetyl-alpha-D-glucosamine 1-phosphate(2-) <-> acetyl-CoA(4-) + alpha-D-glucosamine 1-phosphate(1-) in the intracellular. Acetyl-CoA:D-glucosamine-1-phosphate N-acetyltransferase (EC 2.3.1.157), encoded by spn [Saci_0619].
- L-glutamine zwitterion + beta-D-fructofuranose 6-phosphate(2-) <-> 2-ammonio-2-deoxy-D-glucopyranose 6-phosphate(1-) + L-glutamate in the intracellular. L-glutamine:D-fructose-6-phosphate isomerase (deaminating) (EC 2.6.1.16), encoded by glmS [Saci_2364] or cobB [Saci_0381] or MetaCyc_GH9J_2321_MONOMER.
- H2O + 2-ammonio-2-deoxy-D-glucopyranose 6-phosphate(1-) <-> NH4(+) + beta-D-fructofuranose 6-phosphate(2-) in the intracellular. D-glucosamine-6-phosphate aminohydrolase (ketol isomerizing) (EC 3.5.99.6), encoded by cobB [Saci_0381] or glmS [Saci_2364].